Organism: Homo sapiens
Category: Metabolite Pathway / Metabolic

## Description
A triglyceride (TG, triacylglycerol, TAG, or triacylglyceride) is an ester derived from glycerol and three fatty acids. Triglycerides are the main constituents of body fat in humans and other animals, as well as vegetable fat. They are also present in the blood to enable the bidirectional transference of adipose fat and blood glucose from the liver, and are a major component of human skin oils. (Wikipedia) De novo biosynthesis of triglycerides is also known as the phosphatidic acid pathway, and it is mainly associated with the liver and adipose tissue. All membrane-localized enzymes are coloured dark green in the image. First, dihydroxyacetone phosphate (or glycerone phosphate) from glycolysis is used by the cytosolic enzyme glycerol-3-phosphate dehydrogenase [NAD(+)] to synthesize sn-glycerol 3-phosphate. Second, the mitochondrial outer membrane enzyme glycerol-3-phosphate acyltransferase esterifies an acyl-group to the sn-1 position of sn-glycerol 3-phosphate to form 1-acyl-sn-glycerol 3-phosphate (lysophosphatidic acid or LPA). The next three steps are localized to the endoplasmic reticulum membrane. The enzyme 1-acyl-sn-glycerol-3-phosphate acyltransferase converts LPA into phosphatidic acid (1,2-diacyl-sn-glycerol 3-phosphate) by esterifying an acyl-group to the sn-2 position of the glycerol backbone. Next, magnesium-dependent phosphatidate phosphatase catalyzes the conversion of phosphatidic acid into diacylglycerol. Last, the enzyme diacylglycerol O-acyltransferase synthesizes triacylglycerol from diacylglycerol and a fatty acyl-CoA.

## Reactions and transport
1. NADH + Dihydroxyacetone phosphate + Hydrogen Ion => NAD + Glycerol 3-phosphate; catalyst: Glycerol-3-phosphate dehydrogenase [NAD(+)], cytoplasmic (GPD1)
2. Isoeicosanoyl-CoA + Glycerol 3-phosphate => Coenzyme A + LPA(i-20:0/0:0); catalyst: Glycerol-3-phosphate acyltransferase 1, mitochondrial (GPAM)
3. LPA(i-20:0/0:0) + Isooctadecanoyl-CoA => Coenzyme A + PA(i-20:0/i-18:0); catalyst: 1-acyl-sn-glycerol-3-phosphate acyltransferase alpha (AGPAT1)
4. Water + PA(i-20:0/i-18:0) => DG(i-20:0/i-18:0/0:0) + Phosphate; catalyst: Phosphatidate phosphatase LPIN1 (LPIN1)
5. Isotetracosanoyl-CoA + DG(i-20:0/i-18:0/0:0) => Coenzyme A + TG(i-20:0/i-18:0/i-24:0); catalyst: Diacylglycerol O-acyltransferase 1 (DGAT1)

## Linked pathways
Glycolysis via Dihydroxyacetone phosphate

## Proteins
Glycerol-3-phosphate acyltransferase 1, mitochondrial (GPAM, Q9HCL2); Glycerol-3-phosphate dehydrogenase [NAD(+)], cytoplasmic (GPD1, P21695); 1-acyl-sn-glycerol-3-phosphate acyltransferase alpha (AGPAT1, Q99943); Diacylglycerol O-acyltransferase 1 (DGAT1, O75907); Phosphatidate phosphatase LPIN1 (LPIN1, Q14693)

## Metabolites
Coenzyme A; DG(i-20:0/i-18:0/0:0); Dihydroxyacetone phosphate; Glycerol 3-phosphate; Hydrogen Ion; Isoeicosanoyl-CoA; Isooctadecanoyl-CoA; Isotetracosanoyl-CoA; LPA(i-20:0/0:0); NAD; NADH; PA(i-20:0/i-18:0); Phosphate; TG(i-20:0/i-18:0/i-24:0); Water

## References
PMID 18238778, PMID 21873652, PMID 16214399, PMID 8944226, PMID 24549054, PMID 7772607, PMID 14702039, PMID 17974005

Pathway: De Novo Triacylglycerol Biosynthesis TG(i-20:0/i-18:0/i-24:0) (SMP0040561, PW041465)